One subsystem of Model Exported from COBRA Toolbox (hardikdodia/Bioprocess_development_DFBA), a genome-scale metabolic model of an organism or community that the file does not name: 14 reactions and 25 genes.

reaction | equation | compartment | EC | gene rule | PMID
Alanyl aminopeptidase (cys-gly) | H2O + Cys Gly => L-Cysteine + Glycine | cytoplasm | 3.4.11.1, 3.4.11.2, 3.4.11.23 | ECD_00232 or ECD_00936 or ECD_04126 or ECD_02415 | -
Cysteine Desulfhydrase | L-Cysteine + H2O => Ammonium + Pyruvate + Hydrogen sulfide | cytoplasm | 4.4.1.1, 4.4.1.28, 4.4.1.8 | ECD_03592 or ECD_02881 | -
Cysteine synthase | O-Acetyl-L-serine + Hydrogen sulfide => L-Cysteine + H+ + Acetate | cytoplasm | 2.5.1.47, 2.5.1.65 | ECD_02314 or ECD_02321 | -
D-cysteine desulfhydrase | H2O + D-Cysteine => Ammonium + Pyruvate + Hydrogen sulfide | cytoplasm | 4.4.1.15 | fliZ | -
L-cysteine sulfinic acid desulfurase | 2 H+ + 3-Sulfino-L-alanine => L-Alanine + Sulfur dioxide | cytoplasm | 4.1.1.12, 4.4.1.1 | ECD_02661 | -
3-mercaptopyruvate sulfurtransferase | Hydrogen cyanide + Mercaptopyruvate => H+ + Pyruvate + Thiocyanate | cytoplasm | 2.8.1.2 | ECD_02413 | -
Sulfate adenyltransferase | Sulfate + ATP + H2O + GTP => Diphosphate + Phosphate + GDP + Adenosine 5'-phosphosulfate | cytoplasm | 2.7.7.4 | ECD_02601 and ECD_02602 | -
Adenylyl-sulfate kinase | ATP + Adenosine 5'-phosphosulfate => ADP + H+ + 3'-Phosphoadenylyl sulfate | cytoplasm | 2.7.1.25 | ECD_02600 | -
Phosphoadenylyl-sulfate reductase (thioredoxin) | 3'-Phosphoadenylyl sulfate + Reduced thioredoxin => 2 H+ + Adenosine 3',5'-bisphosphate + Sulfite + Oxidized thioredoxin | cytoplasm | 1.8.4.8 | (ECD_02607 and ECD_02476) or (ECD_02607 and ECD_03659) | -
3',5'-bisphosphate nucleotidase | H2O + Adenosine 3',5'-bisphosphate => Phosphate + AMP | cytoplasm | 3.1.3.7, 3.1.3.97 | ECD_04086 | -
Sulfite reductase (NADPH2) | 3 Nicotinamide adenine dinucleotide phosphate - reduced + 5 H+ + Sulfite => 3 Nicotinamide adenine dinucleotide phosphate + 3 H2O + Hydrogen sulfide | cytoplasm | 1.8.1.2 | ECD_02608 and ECD_02609 | -
Phosphoadenylyl-sulfate reductase (glutaredoxin) | 3'-Phosphoadenylyl sulfate + Glutaredoxin (reduced) => 2 H+ + Adenosine 3',5'-bisphosphate + Sulfite + Glutaredoxin (oxidized) | cytoplasm | 1.8.4.8 | (ECD_02607 and ECD_00854) or (ECD_02607 and ECD_01060) or (ECD_02607 and ECD_01624) or (ECD_02607 and ECD_03468) | -
Serine O-acetyltransferase | Acetyl-CoA + L-Serine <=> Coenzyme A + O-Acetyl-L-serine | cytoplasm | 2.3.1.30 | ECD_03465 | -
S-sulfo-L-cysteine sulfite lyase | 2 Reduced glutathione + S-Sulfo-L-cysteine => L-Cysteine + H+ + Oxidized glutathione + Sulfite | cytoplasm | - | - | -

Subsystem: Cysteine Metabolism